2'-deoxy-alpha-D-ribose 1-phosphate degradation in an organism or community that the file does not name
Subsystem of IAI1 (PaulineGHG/aucomana), a genome-scale metabolic model of an organism or community that the file does not name. It holds 3 reactions and 8 genes.

1. D-deoxyribose 1,5-phosphomutase (D-PPENTOMUT-RXN)
   2-deoxy-α-D-ribose 1-phosphate <-> 2-deoxy-D-ribose 5-phosphate  (cytosol)
   Genes: (ECIAI1_4606) or (ECIAI1_3518)

2. 2-deoxyribose-5-phosphate aldolase, NAD(P)-linked (DEOXYRIBOSE-P-ALD-RXN)
   2-deoxy-D-ribose 5-phosphate <-> acetaldehyde + D-glyceraldehyde 3-phosphate  (cytosol)
   Genes: (ECIAI1_4081) or (ECIAI1_4604) or (ECIAI1_4605)

3. putative aldehyde dehydrogenase, ethanolamine utilization protein (ACETALD-DEHYDROG-RXN)
   acetaldehyde + CoA + NAD+ <-> acetyl-CoA + NADH + H+  (cytosol)
   Genes: (ECIAI1_0352) or (ECIAI1_1259) or (ECIAI1_2503)